Metabolic pathways - Granulicella mallensis (part 3 of 7)
KEGG pathway gma01100
Organism: Granulicella mallensis (Prokaryotes > Bacteria > Acidobacteriota > Granulicella)
Genes are placed on KEGG's reference pathway by orthology. The organism may not use every step.

## Lysine biosynthesis, succinyl-DAP pathway, aspartate => lysine (module M00016, partly present)
Step 3: L-Aspartate 4-semialdehyde <=> (2S,4S)-4-Hydroxy-2,3,4,5-tetrahydrodipicolinate. L-Aspartate 4-semialdehyde + Pyruvate <=> (2S,4S)-4-Hydroxy-2,3,4,5-tetrahydrodipicolinate + H2O (R10147, EC 4.3.3.7). Catalysed by 4-hydroxy-tetrahydrodipicolinate synthase: AciX8_3698.
Step 4: (2S,4S)-4-Hydroxy-2,3,4,5-tetrahydrodipicolinate <=> 2,3,4,5-Tetrahydrodipicolinate. 2,3,4,5-Tetrahydrodipicolinate + NAD+ + H2O <=> (2S,4S)-4-Hydroxy-2,3,4,5-tetrahydrodipicolinate + NADH + H+ (R04198, EC 1.17.1.8). Catalysed by 4-hydroxy-tetrahydrodipicolinate reductase: AciX8_3692. Alternatively: 2,3,4,5-Tetrahydrodipicolinate + NADP+ + H2O <=> (2S,4S)-4-Hydroxy-2,3,4,5-tetrahydrodipicolinate + NADPH + H+ (R04199, EC 1.17.1.8). Catalysed by 4-hydroxy-tetrahydrodipicolinate reductase: AciX8_3692.
Step 5: 2,3,4,5-Tetrahydrodipicolinate <=> N-Succinyl-2-L-amino-6-oxoheptanedioate. Succinyl-CoA + 2,3,4,5-Tetrahydrodipicolinate + H2O <=> CoA + N-Succinyl-2-L-amino-6-oxoheptanedioate (R04365, EC 2.3.1.117). Catalysed by 2,3,4,5-tetrahydropyridine-2,6-dicarboxylate N-succinyltransferase: AciX8_3702.
Step 6: N-Succinyl-2-L-amino-6-oxoheptanedioate <=> N-Succinyl-LL-2,6-diaminoheptanedioate. N-Succinyl-LL-2,6-diaminoheptanedioate + 2-Oxoglutarate <=> N-Succinyl-2-L-amino-6-oxoheptanedioate + L-Glutamate (R04475, EC 2.6.1.17). Catalysed by acetylornithine/N-succinyldiaminopimelate aminotransferase: AciX8_2093.
Step 7: N-Succinyl-LL-2,6-diaminoheptanedioate <=> LL-2,6-Diaminoheptanedioate. Reaction R02734. No gene is listed for this step.
Step 8: LL-2,6-Diaminoheptanedioate <=> meso-2,6-Diaminoheptanedioate (R02735, EC 5.1.1.7). Catalysed by diaminopimelate epimerase: AciX8_2141.
Step 9: meso-2,6-Diaminoheptanedioate <=> L-Lysine. meso-2,6-Diaminoheptanedioate <=> L-Lysine + CO2 (R00451, EC 4.1.1.20). Catalysed by diaminopimelate decarboxylase: AciX8_3187.

## Heme biosynthesis, plants and bacteria, glutamate => heme (module M00121, partly present)
Step 1: L-Glutamate <=> L-Glutamyl-tRNA(Glu). tRNA(Glu) + L-Glutamate + ATP <=> L-Glutamyl-tRNA(Glu) + Diphosphate + AMP (R05578, EC 6.1.1.17). Catalysed by glutamyl-tRNA synthetase: AciX8_3915, AciX8_4509.
Step 2: L-Glutamyl-tRNA(Glu) <=> (S)-4-Amino-5-oxopentanoate. L-Glutamyl-tRNA(Glu) + NADPH + H+ <=> (S)-4-Amino-5-oxopentanoate + tRNA(Glu) + NADP+ (R04109, EC 1.2.1.70). Catalysed by glutamyl-tRNA reductase: AciX8_3416.
Step 3: (S)-4-Amino-5-oxopentanoate <=> 5-Aminolevulinate. 5-Aminolevulinate <=> (S)-4-Amino-5-oxopentanoate (R02272, EC 5.4.3.8). Catalysed by glutamate-1-semialdehyde 2,1-aminomutase: AciX8_4399.
Step 4: 5-Aminolevulinate <=> Porphobilinogen. 2 5-Aminolevulinate <=> Porphobilinogen + 2 H2O (R00036, EC 4.2.1.24). Catalysed by porphobilinogen synthase: AciX8_4849.
Step 5: Porphobilinogen <=> Hydroxymethylbilane. 4 Porphobilinogen + H2O <=> Hydroxymethylbilane + 4 Ammonia (R00084, EC 2.5.1.61). Catalysed by hydroxymethylbilane synthase: AciX8_3414.
Step 6: Hydroxymethylbilane <=> Uroporphyrinogen III. Hydroxymethylbilane <=> Uroporphyrinogen III + H2O (R03165, EC 4.2.1.75). Catalysed by uroporphyrinogen-III synthase: AciX8_0891, AciX8_3404.
Step 7: Uroporphyrinogen III <=> Coproporphyrinogen III. Uroporphyrinogen III <=> Coproporphyrinogen III + 4 CO2 (R03197, EC 4.1.1.37). Catalysed by uroporphyrinogen decarboxylase: AciX8_4047.
Step 8: Coproporphyrinogen III <=> Protoporphyrinogen IX. Reaction R03220 or R06895. No gene is listed for this step.
Step 9: Protoporphyrinogen IX <=> Protoporphyrin. Protoporphyrinogen IX + 3 Oxygen <=> Protoporphyrin + 3 Hydrogen peroxide (R03222, EC 1.3.3.4). Catalysed by protoporphyrinogen/coproporphyrinogen III oxidase: AciX8_4140.
Step 10: Protoporphyrin <=> Heme. Protoporphyrin + Fe2+ <=> Heme + 2 H+ (R00310, EC 4.98.1.1). Catalysed by protoporphyrin/coproporphyrin ferrochelatase: AciX8_4043.

## Cobalamin biosynthesis, cobyrinate a,c-diamide => cobalamin (module M00122, partly present)
Step 1: Cob(II)yrinate a,c diamide <=> Adenosyl cobyrinate a,c diamide. 2 ATP + 2 Cob(II)yrinate a,c diamide + [Reduced NADPH---hemoprotein reductase] <=> 2 Triphosphate + 2 Adenosyl cobyrinate a,c diamide + [Oxidized NADPH---hemoprotein reductase] (R12184, EC 2.5.1.17). Catalysed by cob(I)alamin adenosyltransferase: AciX8_3094.
Step 2: Adenosyl cobyrinate a,c diamide <=> Adenosyl cobyrinate hexaamide. Adenosyl cobyrinate a,c diamide + 4 L-Glutamine + 4 ATP + 4 H2O <=> Adenosyl cobyrinate hexaamide + 4 L-Glutamate + 4 Orthophosphate + 4 ADP (R05225, EC 6.3.5.10). Catalysed by adenosylcobyric acid synthase: AciX8_3096.
Step 3: Adenosyl cobyrinate hexaamide <=> Adenosyl cobinamide. ATP + Adenosyl cobyrinate hexaamide + (R)-1-Aminopropan-2-ol <=> ADP + Orthophosphate + Adenosyl cobinamide (R07302, EC 6.3.1.10). Catalysed by adenosylcobinamide-phosphate synthase: AciX8_3097.
Step 4: Adenosyl cobinamide <=> Adenosyl cobinamide phosphate. Adenosyl cobinamide + ATP <=> Adenosyl cobinamide phosphate + ADP (R05221, EC 2.7.1.156). Catalysed by adenosylcobinamide kinase / adenosylcobinamide-phosphate guanylyltransferase: AciX8_3088. Alternatively: Adenosyl cobinamide + GTP <=> Adenosyl cobinamide phosphate + GDP (R06558, EC 2.7.1.156). Catalysed by adenosylcobinamide kinase / adenosylcobinamide-phosphate guanylyltransferase: AciX8_3088.
  Alternative to steps 3-4: Adenosyl cobyrinate hexaamide <=> Adenosyl cobinamide phosphate. Adenosyl cobyrinate hexaamide + D-1-Aminopropan-2-ol O-phosphate + ATP <=> Adenosyl cobinamide phosphate + ADP + Orthophosphate (R06529, EC 6.3.1.10). Catalysed by adenosylcobinamide-phosphate synthase: AciX8_3097.
Step 5: Adenosyl cobinamide phosphate <=> Adenosine-GDP-cobinamide. Adenosyl cobinamide phosphate + GTP <=> Adenosine-GDP-cobinamide + Diphosphate (R05222, EC 2.7.7.62). Catalysed by adenosylcobinamide kinase / adenosylcobinamide-phosphate guanylyltransferase: AciX8_3088.
Step 6: New starting compound: Dimethylbenzimidazole <=> N1-(5-Phospho-alpha-D-ribosyl)-5,6-dimethylbenzimidazole. Nicotinate D-ribonucleotide + Dimethylbenzimidazole <=> Nicotinate + N1-(5-Phospho-alpha-D-ribosyl)-5,6-dimethylbenzimidazole + H+ (R04148, EC 2.4.2.21). Catalysed by nicotinate-nucleotide--dimethylbenzimidazole phosphoribosyltransferase: AciX8_3090.
Step 7: N1-(5-Phospho-alpha-D-ribosyl)-5,6-dimethylbenzimidazole <=> alpha-Ribazole. Reaction R04594. No gene is listed for this step.
Step 8: Adenosine-GDP-cobinamide + alpha-Ribazole <=> Cobamide coenzyme. Cobamide coenzyme + GMP <=> Adenosine-GDP-cobinamide + alpha-Ribazole (R05223, EC 2.7.8.26). Catalysed by adenosylcobinamide-GDP ribazoletransferase: AciX8_3091.

## Riboflavin biosynthesis, plants and bacteria, GTP => riboflavin/FMN/FAD (module M00125, partly present)
Step 1: GTP <=> 2,5-Diamino-6-(5-phospho-D-ribosylamino)pyrimidin-4(3H)-one. GTP + 4 H2O <=> Formate + 2,5-Diamino-6-(5-phospho-D-ribosylamino)pyrimidin-4(3H)-one + 2 Orthophosphate (R00425, EC 3.5.4.25). Catalysed by GTP cyclohydrolase II: AciX8_1559; 3,4-dihydroxy 2-butanone 4-phosphate synthase / GTP cyclohydrolase II: AciX8_2387.
Step 2: 2,5-Diamino-6-(5-phospho-D-ribosylamino)pyrimidin-4(3H)-one <=> 5-Amino-6-(5'-phosphoribosylamino)uracil. 2,5-Diamino-6-(5-phospho-D-ribosylamino)pyrimidin-4(3H)-one + H2O <=> 5-Amino-6-(5'-phosphoribosylamino)uracil + Ammonia (R03459, EC 3.5.4.26). Catalysed by diaminohydroxyphosphoribosylaminopyrimidine deaminase / 5-amino-6-(5-phosphoribosylamino)uracil reductase: AciX8_1201.
Step 3: 5-Amino-6-(5'-phosphoribosylamino)uracil <=> 5-Amino-6-(5'-phospho-D-ribitylamino)uracil. 5-Amino-6-(5'-phospho-D-ribitylamino)uracil + NADP+ <=> 5-Amino-6-(5'-phosphoribosylamino)uracil + NADPH + H+ (R03458, EC 1.1.1.193). Catalysed by diaminohydroxyphosphoribosylaminopyrimidine deaminase / 5-amino-6-(5-phosphoribosylamino)uracil reductase: AciX8_1201.
Step 4: 5-Amino-6-(5'-phospho-D-ribitylamino)uracil <=> 5-Amino-6-(1-D-ribitylamino)uracil. Reaction R07280. No gene is listed for this step.
Step 5: New starting compound: D-Ribulose 5-phosphate <=> L-3,4-Dihydroxybutan-2-one 4-phosphate. D-Ribulose 5-phosphate <=> L-3,4-Dihydroxybutan-2-one 4-phosphate + Formate (R07281, EC 4.1.99.12). Catalysed by 3,4-dihydroxy 2-butanone 4-phosphate synthase / GTP cyclohydrolase II: AciX8_2387.
Step 6: 5-Amino-6-(1-D-ribitylamino)uracil + L-3,4-Dihydroxybutan-2-one 4-phosphate <=> 6,7-Dimethyl-8-(D-ribityl)lumazine. 5-Amino-6-(1-D-ribitylamino)uracil + L-3,4-Dihydroxybutan-2-one 4-phosphate <=> 6,7-Dimethyl-8-(D-ribityl)lumazine + 2 H2O + Orthophosphate (R04457, EC 2.5.1.78). Catalysed by 6,7-dimethyl-8-ribityllumazine synthase: AciX8_0563.
Step 7: 6,7-Dimethyl-8-(D-ribityl)lumazine <=> Riboflavin. 2 6,7-Dimethyl-8-(D-ribityl)lumazine <=> Riboflavin + 5-Amino-6-(1-D-ribitylamino)uracil (R00066, EC 2.5.1.9). Catalysed by riboflavin synthase: AciX8_1200.
Step 8: Riboflavin <=> FMN. ATP + Riboflavin <=> ADP + FMN (R00549, EC 2.7.1.26). Catalysed by riboflavin kinase / FMN adenylyltransferase: AciX8_2112.
Step 9: FMN <=> FAD. ATP + FMN <=> Diphosphate + FAD (R00161, EC 2.7.7.2). Catalysed by riboflavin kinase / FMN adenylyltransferase: AciX8_2112.

## Histidine biosynthesis, PRPP => histidine (module M00026, partly present)
Step 1: 5-Phospho-alpha-D-ribose 1-diphosphate <=> 1-(5-Phospho-D-ribosyl)-ATP. 1-(5-Phospho-D-ribosyl)-ATP + Diphosphate <=> ATP + 5-Phospho-alpha-D-ribose 1-diphosphate (R01071, EC 2.4.2.17). Catalysed by ATP phosphoribosyltransferase: AciX8_1012.
Step 2: 1-(5-Phospho-D-ribosyl)-ATP <=> Phosphoribosyl-AMP. Reaction R04035. No gene is listed for this step.
Step 3: Phosphoribosyl-AMP <=> 5-(5-Phospho-D-ribosylaminoformimino)-1-(5-phosphoribosyl)-imidazole-4-carboxamide. Phosphoribosyl-AMP + H2O <=> 5-(5-Phospho-D-ribosylaminoformimino)-1-(5-phosphoribosyl)-imidazole-4-carboxamide (R04037, EC 3.5.4.19). Catalysed by phosphoribosyl-AMP cyclohydrolase: AciX8_1013.
Step 4: 5-(5-Phospho-D-ribosylaminoformimino)-1-(5-phosphoribosyl)-imidazole-4-carboxamide <=> N-(5'-Phospho-D-1'-ribulosylformimino)-5-amino-1-(5''-phospho-D-ribosyl)-4-imidazolecarboxamide (R04640, EC 5.3.1.16). Catalysed by phosphoribosylformimino-5-aminoimidazole carboxamide ribotide isomerase: AciX8_1003.
Step 5: N-(5'-Phospho-D-1'-ribulosylformimino)-5-amino-1-(5''-phospho-D-ribosyl)-4-imidazolecarboxamide <=> D-erythro-1-(Imidazol-4-yl)glycerol 3-phosphate. N-(5'-Phospho-D-1'-ribulosylformimino)-5-amino-1-(5''-phospho-D-ribosyl)-4-imidazolecarboxamide + L-Glutamine <=> D-erythro-1-(Imidazol-4-yl)glycerol 3-phosphate + 1-(5'-Phosphoribosyl)-5-amino-4-imidazolecarboxamide + L-Glutamate (R04558, EC 4.3.2.10). Catalysed by imidazole glycerol-phosphate synthase subunit HisF: AciX8_1004; imidazole glycerol-phosphate synthase subunit HisH: AciX8_1006.
Step 6: D-erythro-1-(Imidazol-4-yl)glycerol 3-phosphate <=> 3-(Imidazol-4-yl)-2-oxopropyl phosphate. D-erythro-1-(Imidazol-4-yl)glycerol 3-phosphate <=> 3-(Imidazol-4-yl)-2-oxopropyl phosphate + H2O (R03457, EC 4.2.1.19). Catalysed by imidazoleglycerol-phosphate dehydratase: AciX8_1007.
Step 7: 3-(Imidazol-4-yl)-2-oxopropyl phosphate <=> L-Histidinol phosphate. L-Histidinol phosphate + 2-Oxoglutarate <=> 3-(Imidazol-4-yl)-2-oxopropyl phosphate + L-Glutamate (R03243, EC 2.6.1.9). Catalysed by histidinol-phosphate aminotransferase: AciX8_1009.
Step 8: L-Histidinol phosphate <=> L-Histidinol. Reaction R03013. No gene is listed for this step.
Step 9: L-Histidinol <=> L-Histidinal. L-Histidinol + NAD+ <=> L-Histidinal + NADH + H+ (R03012, EC 1.1.1.23). Catalysed by histidinol dehydrogenase: AciX8_1010.
Step 10: L-Histidinal <=> L-Histidine. L-Histidinal + H2O + NAD+ <=> L-Histidine + NADH + H+ (R01163, EC 1.1.1.23). Catalysed by histidinol dehydrogenase: AciX8_1010.

## Deoxyribonucleotide biosynthesis, ADP/GDP/CDP/UDP => dATP/dGTP/dCTP/dUTP (module M00053, partly present)
Step 1: ADP <=> dADP. dADP + Thioredoxin disulfide + H2O <=> Thioredoxin + ADP (R02017, EC 1.17.4.1). Catalysed by ribonucleoside-diphosphate reductase alpha chain: AciX8_4302.
Step 2: dADP <=> dATP. ATP + dADP <=> ADP + dATP (R01137, EC 2.7.4.6). Catalysed by nucleoside-diphosphate kinase: AciX8_0623.
Step 3: New starting compound: GDP <=> dGDP. dGDP + Thioredoxin disulfide + H2O <=> GDP + Thioredoxin (R02019, EC 1.17.4.1). Catalysed by ribonucleoside-diphosphate reductase alpha chain: AciX8_4302.
Step 4: dGDP <=> dGTP. ATP + dGDP <=> ADP + dGTP (R01857, EC 2.7.4.6). Catalysed by nucleoside-diphosphate kinase: AciX8_0623.
Step 5: New starting compound: CDP <=> dCDP. dCDP + Thioredoxin disulfide + H2O <=> Thioredoxin + CDP (R02024, EC 1.17.4.1). Catalysed by ribonucleoside-diphosphate reductase alpha chain: AciX8_4302.
Step 6: dCDP <=> dCTP. ATP + dCDP <=> ADP + dCTP (R02326, EC 2.7.4.6). Catalysed by nucleoside-diphosphate kinase: AciX8_0623.
Step 7: New starting compound: UDP <=> dUDP. dUDP + Thioredoxin disulfide + H2O <=> Thioredoxin + UDP (R02018, EC 1.17.4.1). Catalysed by ribonucleoside-diphosphate reductase alpha chain: AciX8_4302.
Step 8: dUDP <=> dUTP. ATP + dUDP <=> ADP + dUTP (R02331, EC 2.7.4.6). Catalysed by nucleoside-diphosphate kinase: AciX8_0623.

## C5 isoprenoid biosynthesis, non-mevalonate pathway (module M00096, partly present)
Step 1: D-Glyceraldehyde 3-phosphate + Pyruvate <=> 1-Deoxy-D-xylulose 5-phosphate. Pyruvate + D-Glyceraldehyde 3-phosphate <=> 1-Deoxy-D-xylulose 5-phosphate + CO2 (R05636, EC 2.2.1.7). Catalysed by 1-deoxy-D-xylulose-5-phosphate synthase: AciX8_3892.
Step 2: 1-Deoxy-D-xylulose 5-phosphate <=> 2-C-Methyl-D-erythritol 4-phosphate. 2-C-Methyl-D-erythritol 4-phosphate + NADP+ <=> 1-Deoxy-D-xylulose 5-phosphate + NADPH + H+ (R05688, EC 1.1.1.267). Catalysed by 1-deoxy-D-xylulose-5-phosphate reductoisomerase: AciX8_3854.
Step 3: 2-C-Methyl-D-erythritol 4-phosphate <=> 4-(Cytidine 5'-diphospho)-2-C-methyl-D-erythritol. 2-C-Methyl-D-erythritol 4-phosphate + CTP <=> 4-(Cytidine 5'-diphospho)-2-C-methyl-D-erythritol + Diphosphate (R05633, EC 2.7.7.60). Catalysed by 2-C-methyl-D-erythritol 4-phosphate cytidylyltransferase: AciX8_3912.
Step 4: 4-(Cytidine 5'-diphospho)-2-C-methyl-D-erythritol <=> 2-Phospho-4-(cytidine 5'-diphospho)-2-C-methyl-D-erythritol. 4-(Cytidine 5'-diphospho)-2-C-methyl-D-erythritol + ATP <=> 2-Phospho-4-(cytidine 5'-diphospho)-2-C-methyl-D-erythritol + ADP (R05634, EC 2.7.1.148). Catalysed by 4-diphosphocytidyl-2-C-methyl-D-erythritol kinase: AciX8_4692.
Step 5: 2-Phospho-4-(cytidine 5'-diphospho)-2-C-methyl-D-erythritol <=> 2-C-Methyl-D-erythritol 2,4-cyclodiphosphate. 2-Phospho-4-(cytidine 5'-diphospho)-2-C-methyl-D-erythritol <=> 2-C-Methyl-D-erythritol 2,4-cyclodiphosphate + CMP (R05637, EC 4.6.1.12). Catalysed by 2-C-methyl-D-erythritol 2,4-cyclodiphosphate synthase: AciX8_3913.
Step 6: 2-C-Methyl-D-erythritol 2,4-cyclodiphosphate <=> 1-Hydroxy-2-methyl-2-butenyl 4-diphosphate. 2-C-Methyl-D-erythritol 2,4-cyclodiphosphate + 2 Reduced ferredoxin <=> 1-Hydroxy-2-methyl-2-butenyl 4-diphosphate + H2O + 2 Oxidized ferredoxin (R08689, EC 1.17.7.1). Catalysed by (E)-4-hydroxy-3-methylbut-2-enyl-diphosphate synthase: AciX8_1792. Alternatively: 1-Hydroxy-2-methyl-2-butenyl 4-diphosphate + H2O + Oxidized flavodoxin <=> 2-C-Methyl-D-erythritol 2,4-cyclodiphosphate + Reduced flavodoxin (R10859, EC 1.17.7.3). Catalysed by (E)-4-hydroxy-3-methylbut-2-enyl-diphosphate synthase: AciX8_1792.
Step 7: 1-Hydroxy-2-methyl-2-butenyl 4-diphosphate <=> Isopentenyl diphosphate. 1-Hydroxy-2-methyl-2-butenyl 4-diphosphate + 2 Reduced ferredoxin + 2 H+ <=> Isopentenyl diphosphate + 2 Oxidized ferredoxin + H2O (R05884, EC 1.17.7.4). Catalysed by 4-hydroxy-3-methylbut-2-en-1-yl diphosphate reductase: AciX8_1345.
Step 8: Isopentenyl diphosphate <=> Dimethylallyl diphosphate. Reaction R01123. No gene is listed for this step.

## Pimeloyl-ACP biosynthesis, BioC-BioH pathway, malonyl-ACP => pimeloyl-ACP (module M00572, partly present)
Step 1: Malonyl-[acyl-carrier protein] <=> Malonyl-[acp] methyl ester. Reaction R09543. No gene is listed for this step.
Step 2: Malonyl-[acp] methyl ester <=> 3-Ketoglutaryl-[acp] methyl ester. Malonyl-[acp] methyl ester + Malonyl-[acyl-carrier protein] <=> 3-Ketoglutaryl-[acp] methyl ester + CO2 + Acyl-carrier protein (R10115, EC 2.3.1.179). Catalysed by 3-oxoacyl-[acyl-carrier-protein] synthase II: AciX8_0346, AciX8_0977.
Step 3: 3-Ketoglutaryl-[acp] methyl ester <=> 3-Hydroxyglutaryl-[acp] methyl ester. 3-Ketoglutaryl-[acp] methyl ester + NADPH + H+ <=> 3-Hydroxyglutaryl-[acp] methyl ester + NADP+ (R10116, EC 1.1.1.100). Catalysed by 3-oxoacyl-[acyl-carrier protein] reductase: AciX8_0105, AciX8_0122, AciX8_0144, AciX8_0280, AciX8_0281, AciX8_0286, AciX8_0364, AciX8_0632, AciX8_0795, AciX8_1048, AciX8_1610, AciX8_1868, AciX8_2067, AciX8_2169, AciX8_2178.
Step 4: 3-Hydroxyglutaryl-[acp] methyl ester <=> Enoylglutaryl-[acp] methyl ester. 3-Hydroxyglutaryl-[acp] methyl ester <=> Enoylglutaryl-[acp] methyl ester + H2O (R10117, EC 4.2.1.59). Catalysed by 3-hydroxyacyl-[acyl-carrier-protein] dehydratase: AciX8_0366.
Step 5: Enoylglutaryl-[acp] methyl ester <=> Glutaryl-[acp] methyl ester. Enoylglutaryl-[acp] methyl ester + NADPH + H+ <=> Glutaryl-[acp] methyl ester + NADP+ (R10118, EC 1.3.1.10). Catalysed by enoyl-[acyl-carrier protein] reductase I: AciX8_2740.
Step 6: Glutaryl-[acp] methyl ester <=> 3-Ketopimeloyl-[acp] methyl ester. Glutaryl-[acp] methyl ester + Malonyl-[acyl-carrier protein] <=> 3-Ketopimeloyl-[acp] methyl ester + CO2 + Acyl-carrier protein (R10119, EC 2.3.1.179). Catalysed by 3-oxoacyl-[acyl-carrier-protein] synthase II: AciX8_0346, AciX8_0977.
Step 7: 3-Ketopimeloyl-[acp] methyl ester <=> 3-Hydroxypimeloyl-[acp] methyl ester. 3-Ketopimeloyl-[acp] methyl ester + NADPH + H+ <=> 3-Hydroxypimeloyl-[acp] methyl ester + NADP+ (R10120, EC 1.1.1.100). Catalysed by 3-oxoacyl-[acyl-carrier protein] reductase: AciX8_0105, AciX8_0122, AciX8_0144, AciX8_0280, AciX8_0281, AciX8_0286, AciX8_0364, AciX8_0632, AciX8_0795, AciX8_1048, AciX8_1610, AciX8_1868, AciX8_2067, AciX8_2169, AciX8_2178.
Step 8: 3-Hydroxypimeloyl-[acp] methyl ester <=> Enoylpimeloyl-[acp] methyl ester. 3-Hydroxypimeloyl-[acp] methyl ester <=> Enoylpimeloyl-[acp] methyl ester + H2O (R10121, EC 4.2.1.59). Catalysed by 3-hydroxyacyl-[acyl-carrier-protein] dehydratase: AciX8_0366.
Step 9: Enoylpimeloyl-[acp] methyl ester <=> Pimeloyl-[acyl-carrier protein] methyl ester. Enoylpimeloyl-[acp] methyl ester + NADPH + H+ <=> Pimeloyl-[acyl-carrier protein] methyl ester + NADP+ (R10122, EC 1.3.1.10). Catalysed by enoyl-[acyl-carrier protein] reductase I: AciX8_2740.
Step 10: Pimeloyl-[acyl-carrier protein] methyl ester <=> Pimeloyl-[acyl-carrier protein]. Reaction R09725. No gene is listed for this step.

## Heme biosynthesis, bacteria, glutamyl-tRNA => coproporphyrin III => heme (module M00926, partly present)
Step 1: L-Glutamyl-tRNA(Glu) <=> (S)-4-Amino-5-oxopentanoate. Reaction R04109 (AciX8_3416), as in step 2 of module M00121.
Step 2: (S)-4-Amino-5-oxopentanoate <=> 5-Aminolevulinate. Reaction R02272 (AciX8_4399), as in step 3 of module M00121.
Step 3: 5-Aminolevulinate <=> Porphobilinogen. Reaction R00036 (AciX8_4849), as in step 4 of module M00121.
Step 4: Porphobilinogen <=> Hydroxymethylbilane. Reaction R00084 (AciX8_3414), as in step 5 of module M00121.
Step 5: Hydroxymethylbilane <=> Uroporphyrinogen III. Reaction R03165 (AciX8_0891, AciX8_3404), as in step 6 of module M00121.
Step 6: Uroporphyrinogen III <=> Coproporphyrinogen III. Reaction R03197 (AciX8_4047), as in step 7 of module M00121.
Step 7: Coproporphyrinogen III <=> Coproporphyrin III. Coproporphyrinogen III + 3 Oxygen <=> Coproporphyrin III + 3 Hydrogen peroxide (R04178, EC 1.3.3.15). Catalysed by protoporphyrinogen/coproporphyrinogen III oxidase: AciX8_4140.
Step 8: Coproporphyrin III <=> Fe-coproporphyrin III. Fe-coproporphyrin III + 2 H+ <=> Coproporphyrin III + Fe2+ (R11329, EC 4.99.1.9). Catalysed by protoporphyrin/coproporphyrin ferrochelatase: AciX8_4043.
Step 9: Fe-coproporphyrin III <=> Heme. Reaction R11522. No gene is listed for this step.

## Leucine degradation, leucine => acetoacetate + acetyl-CoA (module M00036, partly present)
Step 1: L-Leucine <=> 4-Methyl-2-oxopentanoate. L-Leucine + 2-Oxoglutarate <=> 4-Methyl-2-oxopentanoate + L-Glutamate (R01090, EC 2.6.1.42). Catalysed by branched-chain amino acid aminotransferase: AciX8_0599.
Step 2: 4-Methyl-2-oxopentanoate + Enzyme N6-(lipoyl)lysine => [Dihydrolipoyllysine-residue (2-methylpropanoyl)transferase] S-(3-methylbutanoyl)dihydrolipoyllysine. 4-Methyl-2-oxopentanoate + Thiamin diphosphate <=> 3-Methyl-1-hydroxybutyl-ThPP + CO2 (R07601, EC 1.2.4.4). Catalysed by 2-oxoisovalerate dehydrogenase E1 component: AciX8_1322. Then: 3-Methyl-1-hydroxybutyl-ThPP + Enzyme N6-(lipoyl)lysine <=> [Dihydrolipoyllysine-residue (2-methylpropanoyl)transferase] S-(3-methylbutanoyl)dihydrolipoyllysine + Thiamin diphosphate (R07602, EC 1.2.4.4). Catalysed by 2-oxoisovalerate dehydrogenase E1 component: AciX8_1322.
Step 3: [Dihydrolipoyllysine-residue (2-methylpropanoyl)transferase] S-(3-methylbutanoyl)dihydrolipoyllysine <=> 3-Methylbutanoyl-CoA + Enzyme N6-(dihydrolipoyl)lysine. Reaction R04097. No gene is listed for this step.
Step 4: Enzyme N6-(dihydrolipoyl)lysine <=> Enzyme N6-(lipoyl)lysine. Reaction R07618 (AciX8_4851), as in step 6 of module M00009.
Step 5: From the product of step 3: 3-Methylbutanoyl-CoA <=> 3-Methylcrotonyl-CoA. Reaction R04095. No gene is listed for this step.
Step 6: 3-Methylcrotonyl-CoA <=> 3-Methylglutaconyl-CoA. ATP + 3-Methylcrotonyl-CoA + HCO3- <=> ADP + Orthophosphate + 3-Methylglutaconyl-CoA (R04138, EC 6.4.1.4). Catalysed by 3-methylcrotonyl-CoA carboxylase beta subunit: AciX8_3841.
Step 7: 3-Methylglutaconyl-CoA <=> (S)-3-Hydroxy-3-methylglutaryl-CoA. (S)-3-Hydroxy-3-methylglutaryl-CoA <=> 3-Methylglutaconyl-CoA + H2O (R02085, EC 4.2.1.18). Catalysed by methylglutaconyl-CoA hydratase: AciX8_3839.
Step 8: (S)-3-Hydroxy-3-methylglutaryl-CoA <=> Acetoacetate. (S)-3-Hydroxy-3-methylglutaryl-CoA <=> Acetyl-CoA + Acetoacetate (R01360, EC 4.1.3.4). Catalysed by hydroxymethylglutaryl-CoA lyase: AciX8_3840.

## Methionine biosynthesis, aspartate => homoserine => methionine (module M00017, partly present)
Step 1: L-Aspartate <=> 4-Phospho-L-aspartate. Reaction R00480 (AciX8_3691), as in step 1 of module M00018.
Step 2: 4-Phospho-L-aspartate <=> L-Aspartate 4-semialdehyde. Reaction R02291 (AciX8_3690), as in step 2 of module M00018.
Step 3: L-Aspartate 4-semialdehyde <=> L-Homoserine. Reaction R01773 (AciX8_0725), as in step 3 of module M00018. Alternatively: Reaction R01775 (AciX8_0725), as in step 3 of module M00018.
Step 4: L-Homoserine <=> O-Succinyl-L-homoserine. Succinyl-CoA + L-Homoserine <=> CoA + O-Succinyl-L-homoserine (R01777, EC 2.3.1.46). Catalysed by homoserine O-acetyltransferase/O-succinyltransferase: AciX8_3150, AciX8_3519.
Step 5: O-Succinyl-L-homoserine <=> L-Cystathionine. Reaction R03260. No gene is listed for this step.
Step 6: From the product of step 3: L-Homoserine <=> O-Phospho-L-homoserine. Reaction R01771 (AciX8_2674), as in step 4 of module M00018.
Step 7: O-Phospho-L-homoserine <=> L-Cystathionine. Reaction R13363. No gene is listed for this step.
Step 8: L-Cystathionine <=> L-Homocysteine. Reaction R01286. No gene is listed for this step.
Step 9: L-Homocysteine <=> L-Methionine. 5-Methyltetrahydrofolate + L-Homocysteine <=> Tetrahydrofolate + L-Methionine (R00946, EC 2.1.1.13). Catalysed by 5-methyltetrahydrofolate--homocysteine methyltransferase: AciX8_3232, AciX8_3233; methionine synthase / methylenetetrahydrofolate reductase (NADH): AciX8_3395.

## Tryptophan biosynthesis, chorismate => tryptophan (module M00023, partly present)
Step 1: Chorismate <=> Anthranilate. Chorismate + Ammonia <=> Anthranilate + Pyruvate + H2O (R00985, EC 4.1.3.27). Catalysed by anthranilate synthase component I: AciX8_0808. Alternatively: Chorismate + L-Glutamine <=> Anthranilate + Pyruvate + L-Glutamate (R00986, EC 4.1.3.27). Catalysed by anthranilate synthase component I: AciX8_0808.
Step 2: Anthranilate <=> N-(5-Phospho-D-ribosyl)anthranilate. N-(5-Phospho-D-ribosyl)anthranilate + Diphosphate <=> Anthranilate + 5-Phospho-alpha-D-ribose 1-diphosphate (R01073, EC 2.4.2.18). Catalysed by anthranilate phosphoribosyltransferase: AciX8_0620.
Step 3: N-(5-Phospho-D-ribosyl)anthranilate <=> 1-(2-Carboxyphenylamino)-1-deoxy-D-ribulose 5-phosphate (R03509, EC 5.3.1.24). Catalysed by phosphoribosylanthranilate isomerase: AciX8_4466.
Step 4: 1-(2-Carboxyphenylamino)-1-deoxy-D-ribulose 5-phosphate <=> Indoleglycerol phosphate. 1-(2-Carboxyphenylamino)-1-deoxy-D-ribulose 5-phosphate <=> Indoleglycerol phosphate + CO2 + H2O (R03508, EC 4.1.1.48). Catalysed by indole-3-glycerol phosphate synthase: AciX8_4468.
Step 5: Indoleglycerol phosphate <=> L-Tryptophan. L-Serine + Indoleglycerol phosphate <=> L-Tryptophan + D-Glyceraldehyde 3-phosphate + H2O (R02722, EC 4.2.1.20). Catalysed by tryptophan synthase alpha chain: AciX8_4463; tryptophan synthase beta chain: AciX8_4464.

## De novo pyrimidine biosynthesis, glutamine (+ PRPP) => UMP (module M00051, partly present)
Step 1: L-Glutamine <=> Carbamoyl phosphate. Reaction R00575 (AciX8_1330, AciX8_1327), as in step 2 of module M00978.
Step 2: Carbamoyl phosphate <=> N-Carbamoyl-L-aspartate. Carbamoyl phosphate + L-Aspartate <=> Orthophosphate + N-Carbamoyl-L-aspartate (R01397, EC 2.1.3.2). Catalysed by aspartate carbamoyltransferase catalytic subunit: AciX8_0556.
Step 3: N-Carbamoyl-L-aspartate <=> (S)-Dihydroorotate. (S)-Dihydroorotate + H2O <=> N-Carbamoyl-L-aspartate (R01993, EC 3.5.2.3). Catalysed by dihydroorotase: AciX8_0555, AciX8_3474.
Step 4: (S)-Dihydroorotate <=> Orotate. (S)-Dihydroorotate + NAD+ <=> Orotate + H+ + NADH (R01869, EC 1.3.1.14). Catalysed by dihydroorotate dehydrogenase (NAD+) catalytic subunit: AciX8_0552.
Step 5: Orotate + 5-Phospho-alpha-D-ribose 1-diphosphate <=> Orotidine 5'-phosphate. Orotidine 5'-phosphate + Diphosphate <=> Orotate + 5-Phospho-alpha-D-ribose 1-diphosphate (R01870, EC 2.4.2.10). Catalysed by orotate phosphoribosyltransferase: AciX8_0553.
Step 6: Orotidine 5'-phosphate <=> UMP. Orotidine 5'-phosphate <=> UMP + CO2 (R00965, EC 4.1.1.23). Catalysed by orotidine-5'-phosphate decarboxylase: AciX8_0554.

## Thiamine biosynthesis, prokaryotes, AIR (+ DXP/glycine) => TMP/TPP (module M00895, partly present)
Step 1: Sulfur-carrier protein <=> Adenylyl-[sulfur-carrier protein]. Reaction R07459. No gene is listed for this step.
Step 2: Adenylyl-[sulfur-carrier protein] <=> Thiocarboxy-[sulfur-carrier protein]. Reaction R07461. No gene is listed for this step.
Step 3: New starting compound: Glycine <=> Iminoglycine. Glycine + Oxygen <=> Iminoglycine + Hydrogen peroxide (R07463, EC 1.4.3.19). Catalysed by glycine oxidase: AciX8_2752.
Step 4: 1-Deoxy-D-xylulose 5-phosphate + Iminoglycine + Thiocarboxy-[sulfur-carrier protein] <=> 2-[(2R,5Z)-2-Carboxy-4-methylthiazol-5(2H)-ylidene]ethyl phosphate. 1-Deoxy-D-xylulose 5-phosphate + Iminoglycine + Thiocarboxy-[sulfur-carrier protein] <=> 2-[(2R,5Z)-2-Carboxy-4-methylthiazol-5(2H)-ylidene]ethyl phosphate + Sulfur-carrier protein + 2 H2O (R10247, EC 2.8.1.10). Catalysed by thiazole synthase: AciX8_1399.
Step 5: 2-[(2R,5Z)-2-Carboxy-4-methylthiazol-5(2H)-ylidene]ethyl phosphate <=> 2-(2-Carboxy-4-methylthiazol-5-yl)ethyl phosphate. Reaction R09977. No gene is listed for this step.
Step 6: New starting compound: Aminoimidazole ribotide <=> 4-Amino-2-methyl-5-(phosphooxymethyl)pyrimidine. Aminoimidazole ribotide + S-Adenosyl-L-methionine <=> 4-Amino-2-methyl-5-(phosphooxymethyl)pyrimidine + 5'-Deoxyadenosine + L-Methionine + Formate + CO (R03472, EC 4.1.99.17). Catalysed by phosphomethylpyrimidine synthase: AciX8_1888.
Step 7: 4-Amino-2-methyl-5-(phosphooxymethyl)pyrimidine <=> 4-Amino-5-hydroxymethyl-2-methylpyrimidine diphosphate. ATP + 4-Amino-2-methyl-5-(phosphooxymethyl)pyrimidine <=> ADP + 4-Amino-5-hydroxymethyl-2-methylpyrimidine diphosphate (R04509, EC 2.7.4.7). Catalysed by hydroxymethylpyrimidine/phosphomethylpyrimidine kinase: AciX8_2443.
Step 8: 4-Amino-5-hydroxymethyl-2-methylpyrimidine diphosphate + 2-(2-Carboxy-4-methylthiazol-5-yl)ethyl phosphate <=> Thiamin monophosphate. 4-Amino-5-hydroxymethyl-2-methylpyrimidine diphosphate + 2-(2-Carboxy-4-methylthiazol-5-yl)ethyl phosphate <=> Thiamin monophosphate + Diphosphate + CO2 (R10712, EC 2.5.1.3). Catalysed by thiamine-phosphate pyrophosphorylase: AciX8_1564.
Step 9: Thiamin monophosphate <=> Thiamin diphosphate. ATP + Thiamin monophosphate <=> ADP + Thiamin diphosphate (R00617, EC 2.7.4.16). Catalysed by thiamine-monophosphate kinase: AciX8_0737.

## Formaldehyde assimilation, serine pathway (module M00346, partly present)
Step 1: Glycine <=> L-Serine. 5,10-Methylenetetrahydrofolate + Glycine + H2O <=> Tetrahydrofolate + L-Serine (R00945, EC 2.1.2.1). Catalysed by glycine hydroxymethyltransferase: AciX8_4431.
Step 2: L-Serine <=> Hydroxypyruvate. Reaction R00588. No gene is listed for this step.
Step 3: Hydroxypyruvate <=> D-Glycerate. Reaction R01388. No gene is listed for this step.
Step 4: D-Glycerate <=> 2-Phospho-D-glycerate. D-Glycerate + ATP <=> 2-Phospho-D-glycerate + ADP (R08572, EC 2.7.1.165). Catalysed by glycerate 2-kinase: AciX8_2164.
Step 5: 2-Phospho-D-glycerate <=> Phosphoenolpyruvate. Reaction R00658 (AciX8_1413), as in step 9 of module M00001.
Step 6: Phosphoenolpyruvate <=> Oxaloacetate. Orthophosphate + Oxaloacetate <=> H2O + Phosphoenolpyruvate + CO2 (R00345, EC 4.1.1.31). Catalysed by phosphoenolpyruvate carboxylase: AciX8_0464.
Step 7: Oxaloacetate <=> (S)-Malate. Reaction R00342 (AciX8_1289), as in step 8 of module M00982.
Step 8: (S)-Malate <=> L-Malyl-CoA. Reaction R01256. No gene is listed for this step.
Step 9: L-Malyl-CoA <=> Glyoxylate. Reaction R00473. No gene is listed for this step.
Step 10: Glyoxylate <=> Glycine. Reaction R00588. No gene is listed for this step.

## Glucuronate pathway (uronate pathway) (module M00014, partly present)
Step 1: UDP-glucose <=> UDP-glucuronate. UDP-glucose + H2O + 2 NAD+ <=> UDP-glucuronate + 2 NADH + 2 H+ (R00286, EC 1.1.1.22). Catalysed by UDPglucose 6-dehydrogenase: AciX8_1878.
Step 2: UDP-glucuronate <=> beta-D-Glucuronoside. Reaction R01383. No gene is listed for this step.
Step 3: beta-D-Glucuronoside <=> D-Glucuronate. H2O + beta-D-Glucuronoside <=> D-Glucuronate + Alcohol (R01478, EC 3.2.1.31). Catalysed by beta-glucuronidase: AciX8_2662.
Step 4: D-Glucuronate <=> L-Gulonate. L-Gulonate + NADP+ <=> D-Glucuronate + NADPH + H+ (R01481, EC 1.1.1.2). Catalysed by alcohol dehydrogenase (NADP+): AciX8_0360.
Step 5: L-Gulonate <=> 3-Dehydro-L-gulonate. Reaction R02640. No gene is listed for this step.
Step 6: 3-Dehydro-L-gulonate <=> L-Xylulose. Reaction R01905. No gene is listed for this step.
Step 7: L-Xylulose <=> Xylitol. Reaction R01904. No gene is listed for this step.
Step 8: Xylitol <=> D-Xylulose. Xylitol + NAD+ <=> D-Xylulose + NADH + H+ (R01896, EC 1.1.1.14). Catalysed by L-iditol 2-dehydrogenase: AciX8_1351, AciX8_2611, AciX8_3513.
Step 9: D-Xylulose <=> D-Xylulose 5-phosphate. ATP + D-Xylulose <=> ADP + D-Xylulose 5-phosphate (R01639, EC 2.7.1.17). Catalysed by xylulokinase: AciX8_4809.

## Purine degradation, xanthine => urea (module M00546, partly present)
Step 1: Xanthine <=> Urate. Xanthine + NAD+ + H2O <=> Urate + NADH + H+ (R02103, EC 1.17.1.4). Catalysed by xanthine dehydrogenase YagR molybdenum-binding subunit: AciX8_2375, AciX8_3570; xanthine dehydrogenase YagS FAD-binding subunit: AciX8_2376, AciX8_3571; xanthine dehydrogenase YagT iron-sulfur-binding subunit: AciX8_2377, AciX8_3572.
Step 2: Urate <=> 5-Hydroxyisourate. Urate + Oxygen + H2O <=> 5-Hydroxyisourate + Hydrogen peroxide (R02106, EC 1.7.3.3). Catalysed by urate oxidase: AciX8_0720.
Step 3: 5-Hydroxyisourate <=> 5-Hydroxy-2-oxo-4-ureido-2,5-dihydro-1H-imidazole-5-carboxylate. 5-Hydroxyisourate + H2O <=> 5-Hydroxy-2-oxo-4-ureido-2,5-dihydro-1H-imidazole-5-carboxylate (R06601, EC 3.5.2.17). Catalysed by 5-hydroxyisourate hydrolase: AciX8_0721.
